KBase model GCF_000981525.1: Oxidative Phosphorylation
Organism: Pseudolactococcus piscium MKFS47
6 reactions and 4 genes.
The model file names no subsystems; reactions are grouped by the subsystem or pathway that their identifiers have in BiGG, VMH, KEGG or MetaCyc, so a group may be only a fragment of its pathway.

1. NADH dehydrogenase (menaquinone-8 & 0 protons) (rxn08971_c0), EC 1.6.5.3
   NADH + H+ + Menaquinone 8 -> NAD + Menaquinol 8  (cytosol)
   Genes: LACPI_RS03765

2. quinone reductase (rxn08976_c0), EC 1.6.5.2, 1.6.5.3
   NADH + H+ + 2-Demethylmenaquinone 8 -> NAD + 2-Demethylmenaquinol 8  (cytosol)
   Genes: LACPI_RS03765

3. NADH dehydrogenase (demethylmenaquinone-8 & 2.8 protons) (rxn10124_c0), EC 1.6.5.3
   NADH [cytosol] + 3.8 H+ [cytosol] + 2-Demethylmenaquinone 8 [cytosol] <-> NAD [cytosol] + 2.8 H+ [extracellular space] + 2-Demethylmenaquinol 8 [cytosol]
   Genes: LACPI_RS08515

4. lactate oxidation (rxn08792_c0), EC 1.1.2.3
   L-Lactate + Ubiquinone-8 -> Pyruvate + Ubiquinol-8  (cytosol)
   Genes: LACPI_RS06965 and LACPI_RS09555

5. NADH dehydrogenase (menaquinone-8 & 2 protons) (rxn10123_c0), EC 1.6.5.3
   NADH [cytosol] + 3 H+ [cytosol] + Menaquinone 8 [cytosol] -> NAD [cytosol] + 2 H+ [extracellular space] + Menaquinol 8 [cytosol]
   Genes: LACPI_RS08515

6. L-Lactate dehydrogenase (menaquinone) (rxn08793_c0), EC 1.1.2.3
   L-Lactate + Menaquinone 8 -> Pyruvate + Menaquinol 8  (cytosol)
   Genes: LACPI_RS06965 and LACPI_RS09555